# Basal transcription factors - Saccharolobus islandicus L.S.2.15
KEGG pathway sis03022
Organism: Saccharolobus islandicus L.S.2.15 (Prokaryotes > Archaea > Thermoproteota > Saccharolobus)
Projected from a reference pathway through KEGG orthologs, so not all of it need apply to this organism.
Class: Genetic Information Processing > Transcription

[Genes]
- LS215_1368: Zinc finger TFIIB-type domain protein [K03124]
- LS215_1786: Transcription factor TFIIB cyclin-related [K03124]
- LS215_1362: TATA-box binding family protein [K03120]
- LS215_1973: Transcription factor TFIIE, alpha subunit [K03136]
- LS215_1929: DEAD_2 domain protein [K10844; EC 5.6.2.3]
- LS215_2086: DEAD_2 domain protein [K10844; EC 5.6.2.3]
